Glycerol Metabolism IV (Glycerophosphoglycerol) (PW557408)

Organism: Schlesneria paludicola DSM 18645
Category: Metabolic
Propagated by homology from PW000917

Summary:
Glycerol metabolism starts with glycerol is introduced into the cytoplasm through a glycerol channel GlpF Glycerol is then phosphorylated through an ATP mediated glycerol kinase resulting in a Glycerol 3-phosphate. This compound can also be obtained through glycerophosphoglycerol reacting with water through a glycerophosphoryl diester phosphodiesterase producing a benzyl alcohol, a hydrogen ion and a glycerol 3-phosphate or the campound can be introduced into the cytoplasm through a glycerol-3-phosphate:phosphate antiporter. Glycerol 3-phosphate is then metabolized into a dihydroxyacetone phosphate in both aerobic or anaerobic conditions. In anaerobic conditions the metabolism is done through the reaction of glycerol 3-phosphate with a menaquinone mediated by a glycerol-3-phosphate dehydrogenase protein complex. In aerobic conditions, the metabolism is done through the reaction of glycerol 3-phosphate with ubiquinone mediated by a glycerol-3-phosphate dehydrogenase [NAD(P]+]. Dihydroxyacetone phosphate is then introduced into the fructose metabolism by turning a dihydroxyacetone into an isomer through a triosephosphate isomerase resulting in a D-glyceraldehyde 3-phosphate which in turn reacts with a phosphate through a NAD dependent Glyceraldehyde 3-phosphate dehydrogenase resulting in a glyceric acid 1,3-biphosphate. This compound is desphosphorylated by a phosphoglycerate kinase resulting in a 3-phosphoglyceric acid.This compound in turn can either react with a 2,3-bisphosphoglycerate-independent phosphoglycerate mutase or a 2,3-bisphosphoglycerate-independent phosphoglycerate mutase resulting in a 2-phospho-D-glyceric acid. This compound interacts with an enolase resulting in a phosphoenolpyruvic acid and water. Phosphoenolpyruvic acid can react either through a AMP driven phosphoenoylpyruvate synthase or a ADP driven pyruvate kinase protein complex resulting in a pyruvic acid. Pyruvic acid reacts with CoA through a NAD driven pyruvate dehydrogenase complex resulting in a carbon dioxide and a Acetyl-CoA which gets incorporated into the TCA cycle pathway.